Phosphonate and phosphinate metabolism in Lactiplantibacillus plantarum
Subsystem of Lactobacillus plantarum strain Nizo2264 (Tjmoutinho/Lactobacillus), a genome-scale metabolic model of Lactiplantibacillus plantarum. It holds 3 reactions and 3 genes.
The model file names no subsystems; reactions are grouped by the subsystem or pathway that their identifiers have in BiGG, VMH, KEGG or MetaCyc, so a group may be only a fragment of its pathway.

- CTP + Ciliatine <-> PPi + H+ + CMPciliatine in the cytosol. CTP:ethanolamine-phosphate cytidylyltransferase (EC 2.7.7.14), encoded by 1590_._238_._peg_._1168.
- Pyruvate + Ciliatine <-> L-Alanine + Phosphonoacetaldehyde in the cytosol. (2-Aminoethyl)phosphonate:pyruvate aminotransferase (EC 2.6.1.37), encoded by 1590_._238_._peg_._633.
- H2O + Phosphonoacetaldehyde -> Phosphate + H+ + Acetaldehyde in the cytosol. 2-Phosphonoacetaldehyde phosphonohydrolase (EC 3.11.1.1), encoded by 1590_._238_._peg_._634.

Genes: 1590_._238_._peg_._1168, 1590_._238_._peg_._634, 1590_._238_._peg_._633